One subsystem of AGORA2 Parabacteroides sp D26, a genome-scale metabolic model of Parabacteroides sp D26, version 2.01: 14 reactions and 12 genes.
Reactions are grouped by the subsystem they have in other AGORA2 strains.

1. ATP phosphoribosyltransferase, EC 2.4.2.17
   ATP + 5-Phospho-alpha-D-ribose 1-diphosphate -> Diphosphate + 1-(5-Phosphoribosyl)-ATP  (cytoplasm)
   Genes: HMPREF1000_RS04075
   MetaNetX MNXR68424

2. phosphoribosyl-ATP pyrophosphatase, EC 3.6.1.31
   H2O + 1-(5-Phosphoribosyl)-ATP -> H+ + Diphosphate + 1-(5-Phosphoribosyl)-AMP  (cytoplasm)
   Genes: HMPREF1000_RS08235 and HMPREF1000_RS08235
   MetaNetX MNXR4426

3. phosphoribosyl-AMP cyclohydrolase, EC 3.5.4.19
   H2O + 1-(5-Phosphoribosyl)-AMP -> 1-(5-Phosphoribosyl)-5-[(5-phosphoribosylamino)methylideneamino]imidazole-4-carboxamide  (cytoplasm)
   Genes: HMPREF1000_RS08235 and HMPREF1000_RS08235
   MetaNetX MNXR4424

4. 1-(5-phosphoribosyl)-5-[(5-phosphoribosylamino)methylideneamino)imidazole-4-carboxamide isomerase, EC 5.3.1.16
   1-(5-Phosphoribosyl)-5-[(5-phosphoribosylamino)methylideneamino]imidazole-4-carboxamide <-> 5-[(5-phospho-1-deoxyribulos-1-ylamino)methylideneamino]-1-(5-phosphoribosyl)imidazole-4-carboxamide  (cytoplasm)
   Genes: HMPREF1000_RS08245
   MetaNetX MNXR4439

5. Imidazole-glycerol-3-phosphate synthase, EC 2.4.2.-
   L-glutamine + 5-[(5-phospho-1-deoxyribulos-1-ylamino)methylideneamino]-1-(5-phosphoribosyl)imidazole-4-carboxamide -> 5-Amino-1-(5-Phospho-D-ribosyl)imidazole-4-carboxamide + D-erythro-1-(Imidazol-4-yl)glycerol 3-phosphate + L-glutamate + H+  (cytoplasm)
   Genes: HMPREF1000_RS08240 and HMPREF1000_RS08250
   MetaNetX MNXR31741

6. imidazoleglycerol-phosphate dehydratase, EC 4.2.1.19
   D-erythro-1-(Imidazol-4-yl)glycerol 3-phosphate -> H2O + 3-(Imidazol-4-yl)-2-oxopropyl phosphate  (cytoplasm)
   Genes: HMPREF1000_RS04090
   MetaNetX MNXR3090

7. Histidinol-phosphate aminotransferase (EC 2.6.1.9)
   2-Oxoglutarate + L-Histidinol phosphate <-> L-glutamate + 3-(Imidazol-4-yl)-2-oxopropyl phosphate  (cytoplasm)
   Genes: unknown gene and HMPREF1000_RS04085
   MetaNetX MNXR31722

8. histidinol-phosphatase, EC 3.1.3.15
   H2O + L-Histidinol phosphate -> L-Histidinol + phosphate  (cytoplasm)
   Genes: HMPREF1000_RS04090
   MetaNetX MNXR2969

9. L-histidinol:NAD+ oxidoreductase
   L-Histidinol + NAD+ <-> H+ + L-Histidinal + NADH  (cytoplasm)
   Genes: HMPREF1000_RS04080
   MetaNetX MNXR58251

10. L-histidinal:NAD+ oxidoreductase
   H2O + L-Histidinal + NAD+ -> 2 H+ + L-histidine + NADH  (cytoplasm)
   Genes: HMPREF1000_RS04080
   MetaNetX MNXR59227

11. Histidase, EC 4.3.1.3
   L-histidine -> Ammonium + Urocanate  (cytoplasm)
   Genes: HMPREF1000_RS20960
   MetaNetX MNXR83116

12. Urocanase, EC 4.2.1.49
   H2O + Urocanate -> 4-Imidazolone-5-propanoate  (cytoplasm)
   Genes: HMPREF1000_RS20980
   KEGG R02914; MetaNetX MNXR105150

13. Imidazolonepropionase, EC 3.5.2.7
   4-Imidazolone-5-propanoate + H2O -> N-Formimidoyl-L-glutamate + H+  (cytoplasm)
   Genes: HMPREF1000_RS20970
   Rhea 23663; KEGG R02288; MetaNetX MNXR100896

14. iad[c] amidohydrolase, EC 3.5.1.4
   H2O + Indole-3-acetamide -> indole-3-acetate + Ammonium  (cytoplasm)
   Genes: HMPREF1000_RS05070
   MetaNetX MNXR81679

Subsystem: Histidine metabolism